Threonine and Lysine Metabolism in an organism or community that the file does not name
Subsystem of E. coli iJR904 (bioasp/meneco-pp), a genome-scale metabolic model of an organism or community that the file does not name. It holds 10 reactions.
The model file names no subsystems; reactions are grouped by the subsystem or pathway that their identifiers have in BiGG, VMH, KEGG or MetaCyc, so a group may be only a fragment of its pathway.

1. L-2-amino-3-oxobutanoate decarboxylation (spontaneous) (AOBUTDs), EC 1.1.1.381
   L-2-Amino-3-oxobutanoate + H+ => CO2 + Aminoacetone  (cytosol)

2. Aminopropanol dehydrogenase reversible (APPLDHr), EC 1.1.1.75, 2.3.1.37
   Aminoacetone + H+ + Nicotinamide adenine dinucleotide - reduced <=> 1-Aminopropan-2-ol + Nicotinamide adenine dinucleotide  (cytosol)

3. Aspartate kinase (ASPK), EC 2.7.2.4
   asp-L + ATP C10H12N5O13P3 <=> ADP C10H12N5O10P2 + 4-Phospho-L-aspartate  (cytosol)

4. Aspartate-semialdehyde dehydrogenase (ASAD), EC 1.2.1.11
   L-Aspartate 4-semialdehyde + Nicotinamide adenine dinucleotide phosphate + Phosphate <=> H+ + Nicotinamide adenine dinucleotide phosphate - reduced + 4-Phospho-L-aspartate  (cytosol)

5. Homoserine dehydrogenase (NADPH) (HSDy), EC 1.1.1.3
   hom-L + Nicotinamide adenine dinucleotide phosphate <=> H+ + Nicotinamide adenine dinucleotide phosphate - reduced + L-Aspartate 4-semialdehyde  (cytosol)

6. Dihydrodipicolinate synthase (DHDPS)
   L-Aspartate 4-semialdehyde + Pyruvate => 2,3-Dihydrodipicolinate + H+ + 2 H2O  (cytosol)

7. Succinyl-diaminopimelate desuccinylase (SDPDS), EC 3.5.1.18
   H2O + N-Succinyl-LL-2,6-diaminoheptanedioate => Succinate + 26dap-LL  (cytosol)

8. Diaminopimelate epimerase (DAPE), EC 5.1.1.7
   26dap-LL <=> Meso-2,6-Diaminoheptanedioate  (cytosol)

9. Diaminopimelate decarboxylase (DAPDC), EC 4.1.1.20
   Meso-2,6-Diaminoheptanedioate + H+ => CO2 + lys-L  (cytosol)

10. Lysine decarboxylase (LYSDC), EC 4.1.1.18
   H+ + lys-L => CO2 + 1,5-Diaminopentane  (cytosol)